One subsystem of blankName (saracardoso/Metabolic_Models), a genome-scale metabolic model of Homo sapiens: 37 reactions and 46 genes.

reaction | equation | compartment | EC | gene rule | PMID
MAR04239 | 2-oxoadipate + CoA + NAD+ => CO2 + glutaryl-CoA + NADH | mitochondria | 1.2.4.2 | DLD and OGDH and DLST | 10676873
Acyl Coenzyme A Dehydrogenase for Glutaryl Coenzyme A, Forming Trans-Delta-2-Glutaryl Coenzyme A | FAD + glutaryl-CoA => FADH2 + Trans-Delta-2-Glutaryl Coenzyme A | mitochondria | - | - | 16573641, 18348873, 16111821
Acyl Coenzyme A Dehydrogenase for Glutaryl Coenzyme A, Forming 3-Hydroxy-Glutaryl Coenzyme A | H2O + Trans-Delta-2-Glutaryl Coenzyme A => 3-Hydroxy-Glutaryl Coenzyme A | mitochondria | - | - | 16573641, 18348873, 16111821
Formation of 3-Hydroxy-Glutarate | H2O + 3-Hydroxy-Glutaryl Coenzyme A => CoA + H+ + 3-Hydroxy-Glutarate | mitochondria | - | - | 16573641, 18348873, 16111821
Formation of Glutaconyl Coenzyme A | FAD + glutaryl-CoA => FADH2 + Glutaconyl Coenzyme A | mitochondria | - | - | 16573641, 18348873, 16111821, 15922108 Closed in the default model.
Formation of Glutaconic Acid | H2O + Glutaconyl Coenzyme A => CoA + H+ + Glutaconate | mitochondria | - | - | 16573641, 18348873, 16111821, 15922108 Closed in the default model.
MAR04596 | 2-oxoadipate + glutamate <=> AKG + L-2-aminoadipate | cytosol | 2.6.1.39 | AADAT | 8087205
MAR06979 | AKG + N6,N6,N6-trimethyl-L-lysine + O2 => 3-hydroxy-N6,N6,N6-trimethyl-L-lysine + CO2 + succinate | cytosol | 1.14.11.8 | TMLHE | -
MAR06980 | 3-hydroxy-N6,N6,N6-trimethyl-L-lysine + H+ => 4-trimethylammoniobutanal + glycine | cytosol | 2.1.2.1 | SHMT2 | -
MAR06981 | 4-trimethylammoniobutanal + H2O + NAD+ => gamma-butyrobetaine + 2 H+ + NADH | cytosol | 1.2.1.47 | ALDH9A1 | -
MAR06982 | AKG + gamma-butyrobetaine + O2 => CO2 + L-carnitine + succinate | cytosol | 1.4.11.1 | BBOX1 | - Closed in the default model.
MAR04599 | 2-oxoadipate + H+ + lipoamide => CO2 + S-glutaryldihydrolipoamide | mitochondria | 1.2.4.2 | OGDH or DHTKD1 or OGDHL | 10676873
MAR06415 | CoA + S-glutaryldihydrolipoamide => dihydrolipoamide + glutaryl-CoA | mitochondria | 2.3.1.61 | DLST | 9620315
MAR04740 | 1-piperideine-6-carboxylate + H+ + H2O <=> 2-aminoadipate 6-semialdehyde | cytosol | 1.14.17.1 | - | 3443096, 3443096, 7759508, 7759508, 9763470, 3443096, 7759508, 3443096, 9763470, 7759508, 3443096, 9763470, 7759508, 9763470, 3443096, 9763470, 7759508, 3443096, 3443096, 9763470, 7759508, 9763470, 7759508, 3443096, 9763470, 7759508, 3443096, 9763470, 7759508, 9763470
MAR04737 | 2-aminoadipate 6-semialdehyde + H2O + NAD+ => 2 H+ + L-2-aminoadipate + NADH | cytosol | 1.2.1.31 | ALDH7A1 | 2160277
MAR08017 | H2O + lysine + O2 => 6-amino-2-oxohexanoate + H+ + H2O2 + NH3 | peroxisome | - | - | - Closed in the default model.
MAR08018 | 6-amino-2-oxohexanoate => delta1-piperideine-2-carboxylate + H2O | peroxisome | - | - | - Closed in the default model.
MAR08019 | delta1-piperideine-2-carboxylate + H+ + NADH => L-pipecolate + NAD+ | peroxisome | - | - | - Closed in the default model.
MAR08021 | L-pipecolate + O2 => 1-piperideine-6-carboxylate + H+ + H2O2 | peroxisome | 1.5.3.1, 1.5.3.7 | PIPOX | -
MAR08025 | [protein]-L-lysine + SAM => H+ + histone-N6-methyl-L-lysine + SAH | nucleus | 2.1.1.43 | (KMT2C and KMT2B) or (KMT2C and KMT2D) or KMT2E or SETD1A or SUV39H1 or DOT1L or EZH2 or EZH1 or NSD2 or KMT5B or ASH1L or KMT2A or KMT5C or SETDB2 or SETD1B or SETDB1 or SETD7 or NSD3 or SUV39H2 or NSD1 or SETMAR or EHMT1 or SETD2 or KMT5A or EHMT2 | -
MAR08026 | histone-N6-methyl-L-lysine + SAM => [protein]-N6,N6-dimethyl-L-lysine + H+ + SAH | nucleus | 2.1.1.43 | (KMT2C and KMT2B) or (KMT2C and KMT2D) or KMT2E or SETD1A or SUV39H1 or DOT1L or EZH2 or EZH1 or NSD2 or KMT5B or ASH1L or KMT2A or KMT5C or SETDB2 or SETD1B or SETDB1 or SETD7 or NSD3 or SUV39H2 or NSD1 or SETMAR or EHMT1 or SETD2 or KMT5A or EHMT2 | -
MAR08027 | [protein]-N6,N6-dimethyl-L-lysine + SAM => [protein]-N6,N6,N6-trimethyl-L-lysine + H+ + SAH | nucleus | 2.1.1.43 | (KMT2C and KMT2B) or (KMT2C and KMT2D) or KMT2E or SETD1A or SUV39H1 or DOT1L or EZH2 or EZH1 or NSD2 or KMT5B or ASH1L or KMT2A or KMT5C or SETDB2 or SETD1B or SETDB1 or SETD7 or NSD3 or SUV39H2 or NSD1 or SETMAR or EHMT1 or SETD2 or KMT5A or EHMT2 | -
MAR08029 | [protein]-N6,N6,N6-trimethyl-L-lysine + H2O => H+ + N6,N6,N6-trimethyl-L-lysine + [protein] | endoplasmic reticulum | 3.4.21.89, 3.4.-.- | SPCS1 and SPCS2 and SPCS3 and SEC11A and SEC11C | -
Hydroxylation of 2-Oxoadipate | 2-oxoadipate + H+ + NADH => NAD+ + 2-Hydroxyadipic Acid | cytosol | 1.1.1.172 | - | 21962087 Closed in the default model.
Hydrolysis of Acetyl-Lysine | H2O + Acetyl-L-Lysine => acetate + lysine | cytosol | 3.5.1.17 | - | 21962087 Closed in the default model.
MAR06974 | [protein] + lysine => [protein]-L-lysine + H2O | cytosol | - | - | -
MAR06975 | [protein]-L-lysine + SAM => [protein]-N6-methyl-L-lysine + H+ + SAH | cytosol | 2.1.1.43 | (KMT2C and KMT2B) or (KMT2C and KMT2D) or KMT2E or SETD1A or SUV39H1 or DOT1L or NSD2 or KMT5B or ASH1L or KMT2A or KMT5C or SETDB2 or SETD1B or SETDB1 or SETD7 or NSD3 or SUV39H2 or NSD1 or SETMAR or EHMT1 or SETD2 or KMT5A or SMYD3 or EHMT2 | -
MAR06976 | [protein]-N6-methyl-L-lysine + SAM => [protein]-N6,N6-dimethyl-L-lysine + H+ + SAH | cytosol | 2.1.1.43 | (KMT2C and KMT2B) or (KMT2C and KMT2D) or KMT2E or SETD1A or SUV39H1 or DOT1L or NSD2 or KMT5B or ASH1L or KMT2A or KMT5C or SETDB2 or SETD1B or SETDB1 or SETD7 or NSD3 or SUV39H2 or NSD1 or SETMAR or EHMT1 or SETD2 or KMT5A or SMYD3 or EHMT2 | -
MAR06977 | [protein]-N6,N6-dimethyl-L-lysine + SAM => [protein]-N6,N6,N6-trimethyl-L-lysine + H+ + SAH | cytosol | 2.1.1.43 | (KMT2C and KMT2B) or (KMT2C and KMT2D) or KMT2E or SETD1A or SUV39H1 or DOT1L or NSD2 or KMT5B or ASH1L or KMT2A or KMT5C or SETDB2 or SETD1B or SETDB1 or SETD7 or NSD3 or SUV39H2 or NSD1 or SETMAR or EHMT1 or SETD2 or KMT5A or SMYD3 or EHMT2 | -
MAR06978 | [protein]-N6,N6,N6-trimethyl-L-lysine + H2O => [protein] + H+ + N6,N6,N6-trimethyl-L-lysine | cytosol | 3.4.21.89, 3.4.-.- | SPCS1 and SPCS2 and SPCS3 and SEC11A and SEC11C | -
Formation of Homocitrulline | carbamoyl-phosphate + lysine <=> H+ + Pi + Homocitrulline | cytosol | 2.1.3.8 | - | 21962087
Acetylation of Lysine | acetyl-CoA + lysine => CoA + H+ + Acetyl-L-Lysine | mitochondria | - | - | 21962087 Closed in the default model.
MAR04288 | AKG + H+ + lysine + NADPH => H2O + NADP+ + saccharopine | mitochondria | 1.5.1.8 | AASS | - Closed in the default model.
MAR04667 | H2O + NAD+ + saccharopine => 2-aminoadipate 6-semialdehyde + glutamate + H+ + NADH | mitochondria | 1.5.1.9 | AASS or SCCPDH | 235294, 4774398 Closed in the default model.
MAR04739 | 2-aminoadipate 6-semialdehyde + H2O + NAD+ => 2 H+ + L-2-aminoadipate + NADH | mitochondria | 1.2.1.31 | ALDH7A1 | -
MAR04597 | 2-oxoadipate + glutamate => AKG + L-2-aminoadipate | mitochondria | 2.6.1.39 | AADAT | 8087205 Closed in the default model.
MAR04668 | H2O + NADP+ + saccharopine => 2-aminoadipate 6-semialdehyde + glutamate + H+ + NADPH | mitochondria | 1.5.1.10 | AASS | 2117549 Closed in the default model.

Genes: DLD, OGDH, DLST, AASS, AADAT, DHTKD1, OGDHL, SCCPDH, ALDH7A1, KMT2C, KMT2B, KMT2D, KMT2E, SETD1A, SUV39H1, DOT1L, NSD2, KMT5B, ASH1L, KMT2A, KMT5C, SETDB2, SETD1B, SETDB1, SETD7, NSD3, SUV39H2, NSD1, SETMAR, EHMT1, SETD2, KMT5A, SMYD3, EHMT2, SPCS1, SPCS2, SPCS3, SEC11A, SEC11C, TMLHE, SHMT2, ALDH9A1, BBOX1, PIPOX, EZH2, EZH1

Subsystem: Lysine metabolism